Other types of O-glycan biosynthesis - Thermosynechococcus sp. TA-1
KEGG pathway they00514
Organism: Thermosynechococcus sp. TA-1 (Prokaryotes > Bacteria > Cyanobacteriota > Thermosynechococcus)
Genes are placed on KEGG's reference pathway by orthology. The organism may not use every step.
Only part of this genome's gene assignments is listed here.
Class: Metabolism > Glycan biosynthesis and metabolism

[Reactions]
* Dolichyl phosphate D-mannose + [Protein]-L-serine <=> Dolichyl phosphate + G13027 (R07620, EC 2.4.1.109). Catalysed by dolichyl-phosphate-mannose-protein mannosyltransferase: JW907_12565.
